Model Exported from COBRA Toolbox (hongzhonglu/yeast_GEM_multi_omics_analysis): Cysteine and methionine metabolism
Organism: Saccharomyces cerevisiae S288C
23 reactions and 24 genes.

- 5'-S-methyl-5'-thioadenosine + phosphate -> adenine + S-methyl-5-thio-alpha-D-ribose 1-phosphate in the cytoplasm. 5'-methylthioadenosine phosphorylase, encoded by MEU1 [YLR017W].
- S-methyl-5-thio-alpha-D-ribose 1-phosphate <-> S-methyl-5-thio-D-ribulose 1-phosphate in the cytoplasm. 5-methylthioribose-1-phosphate isomerase, encoded by MRI1 [YPR118W].
- S-methyl-5-thio-D-ribulose 1-phosphate -> 5-(methylsulfanyl)-2,3-dioxopentyl phosphate + H2O in the cytoplasm. 5-methylthio-5-deoxy-D-ribulose 1-phosphate dehydratase, encoded by MDE1 [YJR024C]. MetaNetX ID curated (PR #220)
- 5-(methylsulfanyl)-2,3-dioxopentyl phosphate + 3 H2O -> 4-methylthio-2-oxobutanoate + formate + 6 H+ + phosphate in the cytoplasm. 2,3-diketo-5-methylthio-1-phosphopentane degradation reaction, encoded by UTR4 [YEL038W] and ADI1 [YMR009W].
- 4-methylthio-2-oxobutanoate + L-glutamate -> 2-oxoglutarate + L-methionine in the cytoplasm. 2-keto-4-methylthiobutyrate transamination, encoded by BAT1 [YHR208W] or BAT2 [YJR148W] or ARO8 [YGL202W] or ARO9 [YHR137W].
- 2-oxobutanoate + L-glutamate <-> 2-oxoglutarate + 2-aminobutanoate in the cytoplasm. 2-aminobutanoate:2-oxoglutarate aminotransferase, no gene assigned. added after the Biolog update (PR #149); 2-aminobutanoate_N Source
- ATP + H2O + L-methionine -> diphosphate + phosphate + S-adenosyl-L-methionine in the cytoplasm. methionine adenosyltransferase, encoded by SAM2 [YDR502C] or SAM1 [YLR180W].
- 2-(3-amino-3-carboxypropyl)-L-histidine + S-adenosyl-L-methionine -> 2-[3-carboxy-3-(methylammonio)propyl]-L-histidine + H+ + S-adenosyl-L-homocysteine in the cytoplasm. diphthine synthase, encoded by DPH5 [YLR172C].
- H2O + S-adenosyl-L-homocysteine -> adenosine + L-homocysteine in the cytoplasm. adenosylhomocysteinase, encoded by SAH1 [YER043C].
- 5-methyltetrahydropteroyltri-L-glutamic acid + L-homocysteine -> L-methionine + tetrahydropteroyltri-L-glutamic acid in the cytoplasm. 5-methyltetrahydropteroyltriglutamate-homocysteine S-methyltransferase, encoded by MET6 [YER091C].
- H2O + N(alpha)-acetyl-L-methionine <-> acetate + L-methionine in the cytoplasm. N-Acyl-Aliphatic-L-Amino Acid Amidohydrolase, no gene assigned. added after the Biolog update (PR #149); N(alpha)-acetyl-L-methionine_S Source
- 5-methyltetrahydrofolate + L-homocysteine -> L-methionine + THF in the cytoplasm. methionine synthase, encoded by MET6 [YER091C]. model.S(601,584) curated (PR #222)
- hydrogen sulfide + O-succinyl-L-homoserine <-> L-homocysteine + succinate in the cytoplasm. O4-succinyl-L-homoserine:hydrogen sulfide S-(3-amino-3-carboxypropyl)transferase; O-succinyl-L-homoserine succinate-lyase (adding hydrogen sulfide), encoded by STR2 [YJR130C] or HSU1 [YLL058W] or YML082W.
- L-cysteine + O-succinyl-L-homoserine <-> H+ + L-cystathionine + succinate in the cytoplasm. O-succinylhomoserine lyase (L-cysteine), encoded by HSU1 [YLL058W] or YML082W or CYS3 [YAL012W].
- H2O + L-cystathionine -> ammonium + L-homocysteine + pyruvate in the cytoplasm. cystathionine b-lyase, encoded by IRC7 [YFR055W] or STR3 [YGL184C].
- H2O + L-cystathionine -> 2-oxobutanoate + ammonium + L-cysteine in the cytoplasm. cystathionine g-lyase, encoded by CYS3 [YAL012W].
- coenzyme A + H+ + N-acetyl-L-cysteine <-> acetyl-CoA + L-cysteine in the cytoplasm. Amino-Acid N-Acetyltransferase, no gene assigned.
- acetyl-CoA + L-homoserine -> coenzyme A + O-acetyl-L-homoserine in the cytoplasm. homoserine O-trans-acetylase, encoded by MET2 [YNL277W].
- hydrogen sulfide + O-acetyl-L-homoserine -> acetate + L-homocysteine in the cytoplasm. O-acetylhomoserine (thiol)-lyase, encoded by MET17 [YLR303W]. model.S(601,655) curated (PR #222)
- H2O + O-succinyl-L-homoserine -> 2-oxobutanoate + ammonium + H+ + succinate in the cytoplasm. O-Succinyl-L-homoserine succinate-lyase (deaminating; 2-oxobutanoate-forming), encoded by HSU1 [YLL058W] or YML082W. added after new annotation (PR #142) | rxnDirection curated (PR #227)
- S-sulfanyl-[L-cysteine desulfurase] + [disordered-form [Fe-S] cluster scaffold protein] -> S-sulfanyl-[cysteine desulfurase]-[disordered-form scaffold protein] complex in the cytoplasm. Iron sulfur cluster assembly protein 2, mitochondrial (Iron sulfur cluster scaffold protein 2), encoded by ISU2 [YOR226C] or ISU1 [YPL135W]. added after new annotation (PR #142)
- H2O + 3-sulfino-L-alanine -> H+ + L-alanine + sulphite in the cytoplasm. 3-Sulfino-L-alanine 4-carboxy-lyase, no gene assigned.
- H2O + L-cysteate -> ammonium + H+ + pyruvate + sulphite in the cytoplasm. L-cysteate bisulfite-lyase (deaminating), no gene assigned.

Genes: UTR4, ADI1, BAT1, BAT2, ARO8, ARO9, MEU1, MET6, MDE1, MRI1, SAH1, IRC7, STR3, CYS3, DPH5, MET2, SAM2, SAM1, MET17, HSU1, YML082W, ISU2, ISU1, STR2